Cardiolipin Biosynthesis CL(a-13:0/i-21:0/a-21:0/a-13:0) (SMP0048228, PW049134)

Organism: Homo sapiens
Category: Disease

Summary:
Cardiolipin (CL) is an important component of the inner mitochondrial membrane where it constitutes about 20% of the total lipid composition. It is essential for the optimal function of numerous enzymes that are involved in mitochondrial energy metabolism. (Wikipedia) Cardiolipin biosynthesis occurs mainly in the mitochondria, but there also exists an alternative synthesis route for CDP-diacylglycerol that takes place in the endoplasmic reticulum. This second route may supplement this pathway. All membrane-localized enzymes are coloured dark green in the image. First, dihydroxyacetone phosphate (or glycerone phosphate) from glycolysis is used by the cytosolic enzyme glycerol-3-phosphate dehydrogenase [NAD(+)] to synthesize sn-glycerol 3-phosphate. Second, the mitochondrial outer membrane enzyme glycerol-3-phosphate acyltransferase esterifies an acyl-group to the sn-1 position of sn-glycerol 3-phosphate to form 1-acyl-sn-glycerol 3-phosphate (lysophosphatidic acid or LPA). Third, the enzyme 1-acyl-sn-glycerol-3-phosphate acyltransferase converts LPA into phosphatidic acid (PA or 1,2-diacyl-sn-glycerol 3-phosphate) by esterifying an acyl-group to the sn-2 position of the glycerol backbone. PA is then transferred to the inner mitochondrial membrane to continue cardiolipin synthesis. Fourth, magnesium-dependent phosphatidate cytidylyltransferase catalyzes the conversion of PA into CDP-diacylglycerol. Fifth, CDP-diacylglycerol--glycerol-3-phosphate 3-phosphatidyltransferase synthesizes phosphatidylglycerophosphate (PGP). Sixth, phosphatidylglycerophosphatase and protein-tyrosine phosphatase dephosphorylates PGP to form phosphatidylglycerol (PG). Last, cardiolipin synthase catalyzes the synthesis of cardiolipin by transferring a phosphatidyl group from a second CDP-diacylglycerol to PG. It requires a divalent metal cation cofactor. Newly synthesized cardiolipins undergo remodeling, a process carried out by the enzyme tafazzin. A mutated tafazzin gene disrupts this post-synthetic remodeling and causes Barth syndrome (BTHS), an X-linked human disease (PMID: 16973164). BTHS patients seem to lack acyl specificity and consequently, many potential cardiolipin species can exist (PMID: 16226238).

Proteins:
Phosphatidate cytidylyltransferase 2 (CDS2, O95674); Cardiolipin synthase (CRLS1, Q9UJA2); CDP-diacylglycerol--glycerol-3-phosphate 3-phosphatidyltransferase, mitochondrial (PGS1, Q32NB8); Glycerol-3-phosphate acyltransferase 1, mitochondrial (GPAM, Q9HCL2); Glycerol-3-phosphate dehydrogenase [NAD(+)], cytoplasmic (GPD1, P21695); Phosphatidylglycerophosphatase and protein-tyrosine phosphatase 1 (PTPMT1, Q8WUK0); 1-acyl-sn-glycerol-3-phosphate acyltransferase epsilon (AGPAT5, Q9NUQ2)

Metabolites:
Anteisotridecanoyl-CoA; CDP-DG(a-13:0/i-21:0); CDP-DG(a-21:0/a-13:0); CL(a-13:0/i-21:0/a-21:0/a-13:0); Coenzyme A; Cytidine monophosphate; Cytidine triphosphate; Dihydroxyacetone phosphate; Glycerol 3-phosphate; Hydrogen Ion; Isoheneicosanoyl-CoA; LPA(a-13:0/0:0); NAD; NADH; PA(a-13:0/i-21:0); PG(a-13:0/i-21:0); PGP(a-13:0/i-21:0); Phosphate; Pyrophosphate; Water

Reactions:
1. NADH + Dihydroxyacetone phosphate + Hydrogen Ion => NAD + Glycerol 3-phosphate; catalysed by Glycerol-3-phosphate dehydrogenase [NAD(+)], cytoplasmic (GPD1)
2. Anteisotridecanoyl-CoA + Glycerol 3-phosphate => Coenzyme A + LPA(a-13:0/0:0); catalysed by Glycerol-3-phosphate acyltransferase 1, mitochondrial (GPAM)
3. Isoheneicosanoyl-CoA + LPA(a-13:0/0:0) => Coenzyme A + PA(a-13:0/i-21:0); catalysed by 1-acyl-sn-glycerol-3-phosphate acyltransferase epsilon (AGPAT5)
4. Cytidine triphosphate + PA(a-13:0/i-21:0) => CDP-DG(a-13:0/i-21:0) + Pyrophosphate; catalysed by Phosphatidate cytidylyltransferase 2 (CDS2); EC 2.7.7.41
5. CDP-DG(a-13:0/i-21:0) + Glycerol 3-phosphate => Cytidine monophosphate + PGP(a-13:0/i-21:0); catalysed by CDP-diacylglycerol--glycerol-3-phosphate 3-phosphatidyltransferase, mitochondrial (PGS1); EC 2.7.8.5
6. PGP(a-13:0/i-21:0) + Water => PG(a-13:0/i-21:0) + Phosphate; catalysed by Phosphatidylglycerophosphatase and protein-tyrosine phosphatase 1 (PTPMT1)
7. PG(a-13:0/i-21:0) + CDP-DG(a-21:0/a-13:0) => Cytidine monophosphate + CL(a-13:0/i-21:0/a-21:0/a-13:0); catalysed by Cardiolipin synthase (CRLS1)

Linked pathways:
Glycolysis via Dihydroxyacetone phosphate

References:
PMID 16678169, PMID 21173190, PMID 22409430, PMID 18238778, PMID 16460752, PMID 24549054, PMID 7772607, PMID 14702039, PMID 17974005